Reactions with no subsystem in Bacteroides caccae CL03T12C61
Subsystem of 997873.77 (emmamglass/PATHGENN), a genome-scale metabolic model of Bacteroides caccae CL03T12C61. It holds 94 reactions and 194 genes.
Identifiers like chit:FW415_19480 are KEGG genes, often of other species, which seem to stand in for this genome's matching genes.

- 2 GTP <-> cdiGMP + 2 PPi + 2 H+ in the cytosol. Pled (EC 2.7.7.65), encoded by chit:FW415_19480 or tjr:TherJR_1765 or ark:D6B99_09295 or pseg:D3H65_12040 or sbx:CA265_01480 or arac:E0W69_007880 or kst:KSMBR1_1896 or pgo:FSB84_16470 or pseg:D3H65_14115 or chit:FW415_16785 or gba:J421_2715 or mpc:Mar181_1915 or caby:Cabys_1654 or fgg:FSB75_09435 or pep:AQ505_20000 or arb:A9P82_06070 or afw:Anae109_2257 or pek:FFJ24_001360 or twi:Thewi_2388 or mpur:MARPU_09760 or pcm:AY601_2202 or mfz:AOB57_012800 or gen:GM3709_169 or spdr:G6053_08990.
- H2O + cdiGMP <-> 5'-Phosphoguanylyl(3'->5')guanosine + H+ in the cytosol. Phosphodiesterase (Misleading) (EC 3.1.4.52), encoded by vqi:CCZ37_04540.
- 2-Hydroxyethyl-ThPP + Pyruvate <-> TPP + (2S)-2-hydroxy-2-methyl-3-oxobutanoate in the cytosol. (S)-2-Acetolactate pyruvate-lyase (carboxylating) (EC 2.2.1.6), encoded by bcac:CGC64_18245 or bcac:CGC64_18250.
- 2-Oxobutyrate + 2-Hydroxyethyl-ThPP <-> 2-Aceto-2-hydroxybutanoate + TPP in the cytosol. (S)-2-Aceto-2-hydroxybutanoate pyruvate-lyase (carboxylating) (EC 2.2.1.6), encoded by bcac:CGC64_18245 or bcac:CGC64_18250.
- Pyruvate + 2-Hydroxyethyl-ThPP <-> TPP + ALCTT in the cytosol. 2-Acetolactate pyruvate-lyase (carboxylating) (EC 2.2.1.6), encoded by bcac:CGC64_18245 or bcac:CGC64_18250.
- Adenosine 3-5-bisphosphate + H2O -> Phosphate + AMP in the cytosol. 3'(2'),5'-BISPHOSPHATE-NUCLEOTIDASE-RXN (EC 3.1.3.7), encoded by kst:KSMBR1_2007 or bcac:CGC64_06495 or bcac:CGC64_10405.
- Citrate <-> Isocitrate in the cytosol. Aconitate Hydratase, Glyoxysome (EC 4.2.1.3), encoded by bcac:CGC64_18225 or hyf:DTO96_101282.
- H2O + Melibiose <-> Galactose + ALPHA-D-GLUCOSE in the cytosol. Melibiose Galactohydrolase (Glc-A), encoded by elz:FCS00_03410 or bcac:CGC64_03505 or bvs:BARVI_10620 or bxy:BXY_19750 or bcac:CGC64_04690.
- D-Glucose + Galactose -> LACT + H2O in the cytosol. B-Galactosidase (EC 3.2.1.108, 3.2.1.23), encoded by bcac:CGC64_02935 or fgg:FSB75_17425 or fcm:BIW12_07185 or pbu:L21SP3_02172 or bcac:CGC64_07470 or bcac:CGC64_04240 or bcac:CGC64_07215 or bcac:CGC64_09270 or bcac:CGC64_01000 or bcac:CGC64_16105 or tth:TT_P0220 or alus:STSP2_02529 or pbk:Back11_57910 or bth:BT_0993 or orh:Ornrh_0591 or bcac:CGC64_16355 or lyj:FKV23_15025 or ahe:Arch_1292 or alus:STSP2_02465 or pmw:B2K_29645 or bcac:CGC64_03275 or bcac:CGC64_03515 or bcac:CGC64_08655 or bcac:CGC64_06895 or csto:CGC58_06395.
- D-Mannose1-phosphate + ALPHA-D-GLUCOSE -> (Glc)1 (Man)1 + Phosphate in the cytosol. 4-O-beta-D-mannopyranosyl-D-glucopyranose:phosphate alpha-D-mannosyltransferase (EC 2.4.1.281), encoded by stq:Spith_0081 or bcac:CGC64_03035.
- Glycerol-3-phosphate + ALPHA-D-GLUCOSE <-> Glycerol + 6-O-phosphonato-alpha-D-glucopyranose in the cytosol. sn-Glycerol-3-phosphate:D-glucose 6-phosphotransferase (EC 2.7.1.142), no gene assigned.
- 2 Phosphatidylglycerol dioctadecanoyl <-> cardiolipin tetraoctadecanoyl + Glycerol in the cytosol. cardiolipin synthase (periplasmic, n-C18:0), no gene assigned.
- cardiolipin tetraoctadecanoyl + H2O <-> 1,2-dioctadecanoyl-sn-glycerol 3-phosphate + Phosphatidylglycerol dioctadecanoyl in the cytosol. cardiolipin hydrolase (periplasm, n-C18:0), no gene assigned.
- H2O + 1,2-dioctadecanoyl-sn-glycerol 3-phosphate <-> 2 H+ + ocdca + 1-octadecanoyl-sn-glycerol 3-phosphate in the cytosol. Phospholipase A2 (phosphatidate, n-C18:0) (periplasm) (EC 3.1.1.4), no gene assigned.
- 1-octadecanoyl-sn-glycerol 3-phosphate + H2O <-> ocdca + H+ + Glycerol-3-phosphate in the cytosol. Lysophospholipase L1 (2-acylglycerophosphotidate, n-C18:0) (periplasm) (EC 3.1.1.5), no gene assigned.
- Glycerol-3-phosphate + CDP-1,2-ditetradecanoylglycerol <-> CMP + Phosphatidylglycerophosphate ditetradecanoyl in the cytosol. Phosphatidylglycerol synthase (n-C14:0) (EC 2.7.8.5), no gene assigned.
- 0.005 Phosphatidylglycerophosphate ditetradecanoyl + 0.005 Phosphatidylglycerophosphate dihexadecanoyl + 0.005 Diglucosyl-1,2 dipalmitoylglycerol + 0.005 Diglucosyl-1,2 dimyristoylglycerol + 0.005 Monoglucosyl-1,2 dipalmitoylglycerol + 0.005 Monoglucosyl-1,2 dimyristoylglycerol + 0.005 Phosphatidylglycerol dioctadecanoyl -> Lipid in the cytosol. Lipid composition, no gene assigned.
- 0.4 Protein biosynthesis + 0.15 RNA transcription + 0.05 DNA replication + 0.05 Lipid + 0.2 Cofactor Pool + 20 H2O + 20 ATP -> Biomass + 20 ADP + 20 Phosphate in the cytosol. Biomass Reaction, no gene assigned.
- Glycerol-3-phosphate + Myristoyl-ACP <-> 1-tetradecanoyl-sn-glycerol 3-phosphate + ACP in the cytosol. glycerol-3-phosphate acyltransferase (C14:0) (EC 2.3.1.15), no gene assigned.
- 1-tetradecanoyl-sn-glycerol 3-phosphate + H+ + Myristoyl-ACP <-> 1,2-ditetradecanoyl-sn-glycerol 3-phosphate + ACP in the cytosol. 1-tetradecanoyl-sn-glycerol 3-phosphate O-acyltransferase (n-C14:0) (EC 2.3.1.51), no gene assigned.
- ATP + Acetate + ACP <-> PPi + AMP + H+ + Acetyl-ACP in the cytosol. acetate:[acyl-carrier-protein] ligase (AMP-forming) (EC 6.2.1.35), no gene assigned.
- CDP-1,2-ditetradecanoylglycerol + H2O <-> 1,2-ditetradecanoyl-sn-glycerol 3-phosphate + CMP + H+ in the cytosol. CDP-Diacylglycerol pyrophostatase (n-C14:0) (EC 3.6.1.26), no gene assigned.
- 1,2-Diacyl-sn-glycerol ditetradecanoyl + ATP <-> ADP + 1,2-ditetradecanoyl-sn-glycerol 3-phosphate in the cytosol. diacylglycerol kinase (n-C14:0) (EC 2.7.1.107), no gene assigned.
- H2O + 2-hexadecanoyl-sn-glycerol 3-phosphate <-> 2 H+ + Glycerol-3-phosphate + Palmitate in the cytosol. Lysophospholipase L2 (2-acylglycerophosphotidate, n-C16:0) (EC 3.1.1.5), no gene assigned.
- Glycerol-3-phosphate + CDP-1,2-dihexadecanoylglycerol <-> CMP + Phosphatidylglycerophosphate dihexadecanoyl in the cytosol. Phosphatidylglycerol synthase (n-C16:0) (EC 2.7.8.5), no gene assigned.
- 1,2-dihexadecanoyl-sn-glycerol 3-phosphate + H2O <-> 2-hexadecanoyl-sn-glycerol 3-phosphate + H+ + Palmitate in the cytosol. Phospholipase A1 (phosphatidate, n-C16:0) (periplasm) (EC 3.1.1.32), no gene assigned.
- NADP + 6-O-phosphonato-alpha-D-glucopyranose <-> NADPH + H+ + 6-phospho-D-glucono-1-5-lactone in the cytosol. Glucose 6-Phosphate Dehydrogenase (G6P-A) (EC 1.1.1.49), encoded by bcac:CGC64_11325.
- D-GlcA-beta-(1->2)-D-Man-alpha-(1->3)-D-Glc-beta-(1->4)-D-Glc-alpha-1-diphospho-ditrans,octacis-undecaprenol + GDP-mannose <-> D-Man-beta-(1,4)- GlcA-beta-(1,2)-D-Man-alpha-(1,3)-D-Glc-beta-(1,4)-Glc-alpha-1-diphosphoundecaprenol + GDP in the cytosol. GDP-mannose:GlcA-beta-(1->2)-D-Man-alpha-(1->3)-D-Glc-beta-(1->4)-D-Glc-alpha-1-diphospho-ditrans,octacis-undecaprenol 4-beta-mannosyltransferase (EC 2.4.1.251), encoded by ecog:FIV45_07895 or mik:FOE78_04005.
- Cyanoglycoside + H2O <-> Cyanohydrin + D-Glucose in the cytosol. Cyanoglycoside glucohydrolase (EC 3.2.1.21), encoded by bcac:CGC64_03220 or bcac:CGC64_05095 or bcac:CGC64_08385 or bis:DXK01_002960 or bcac:CGC64_08345 or salh:HMF8227_00894 or ttu:TERTU_3750.
- 4 Cytochrome c2+ + O2 + 4 H+ <-> 4 Cytochrome c3+ + 2 H2O in the cytosol. Cytochrome C Oxidase (EC 1.7.2.1, 1.9.3.1), encoded by pcaf:DSC91_005712 or bpq:BPC006_I0493 or hhy:Halhy_4875 or buz:AYM40_01460.
- FAD + NADH + H+ <-> FADH2 + NAD in the cytosol. Fadh2:Nad+ Oxidoreductase (EC 1.5.1.37), encoded by psil:PMA3_18105.
- Riboflavin + NADH + 2 H+ <-> Reduced riboflavin + NAD in the cytosol. Reduced-Riboflavin:Nad+ Oxidoreductase (EC 1.5.1.30, 1.5.1.41), encoded by psil:PMA3_18105.
- CO2 + H+ + Succinyl-CoA + Reducedferredoxin <-> CoA + 2-Oxoglutarate + Oxidizedferredoxin in the cytosol. 2-oxoglutarate synthase (EC 1.2.7.3), encoded by bcac:CGC64_10280 or bth:BT_0333 or gsb:GSUB_06830 or phy:AJ81_02945 or bcac:CGC64_10290 or bcac:CGC64_02610 or bcac:CGC64_02605 or bcac:CGC64_10275.
- 2 H+ + 2 Reducedferredoxin <-> 2 Oxidizedferredoxin + H2 in the cytosol. (FeFe)-hydrogenase (EC 1.12.7.2, 1.12.99.-), encoded by atm:ANT_22050 or ctc:CTC_02417 or dwd:DSCW_39420 or mfo:Metfor_0144.
- 12 Reduced-ferredoxins + 40 H2O + 40 ATP + N2 <-> 12 Oxidized-ferredoxins + 40 ADP + 40 Phosphate + 2 NH3 + 26 H+ + 3 H2 in the cytosol. rxn41598_c (EC 1.18.6.2), no gene assigned.
- N-Acetylmuramoyl-Ala + H2O <-> N-Acetyl-D-muramoate + L-Alanine in the cytosol. N-Acetylmuramoyl-Ala amidohydrolase (EC 3.5.1.28), encoded by baco:OXB_0356 or bcac:CGC64_17665 or bxy:BXY_43090 or bcac:CGC64_14175 or afla:FHG64_01435 or fpf:DCC35_18615 or ssr:SALIVB_1124 or kzo:NCTC404_02059 or asb:RATSFB_0177 or jeh:EJN90_06415 or aap:NT05HA_0610 or bcac:CGC64_12065 or bcac:CGC64_18720 or bcac:CGC64_18020 or bcac:CGC64_15840 or roc:HF520_02550 or spsy:AZE41_12685 or asf:SFBM_0237 or bxy:BXY_05110 or top:TOPB45_0428 or bcac:CGC64_11550 or cth:Cthe_0605 or bcae:A4V03_18370 or pep:AQ505_07115 or bcac:CGC64_08610.
- 0.5 L-Alanine + 0.25 L-Arginine + 0.5 L-Asparagine + 0.5 L-Aspartate + 0.05 L-Cysteine + 0.25 L-Glutamine + 0.5 L-Glutamate + 0.5 Glycine + 0.05 L-Histidine + 0.5 L-Isoleucine + 0.5 L-Leucine + 0.5 L-Lysine + 0.25 L-Methionine + 0.5 L-Phenylalanine + 0.25 L-Proline + 0.5 L-Serine + 0.5 L-Threonine + 0.05 L-Tryptophan + 0.25 L-Tyrosine + 0.5 L-Valine + H2O + 20 ATP -> Protein biosynthesis + 20 ADP + 20 Phosphate in the cytosol. Protein biosynthesis, no gene assigned.
- H2O + NAD + UDP-glucose -> UDPglucuronate + NADH + 4 H+ in the cytosol. Udp Glucose Nad 6 Oxidoreductase, encoded by bcac:CGC64_13000 or bdo:EL88_07850 or bcac:CGC64_13445 or bcac:CGC64_18645.
- N-Acetyl-beta-D-galactosaminyl-(1->4)-beta-D- glucuronosylproteoglycan + UDPglucuronate <-> beta-D-Glucuronosyl-(1->3)-N-acetyl-beta-D-galactosaminyl-(1->4)- beta-D-glucuronosylproteoglycan + UDP in the cytosol. Alpha-D-Glucuronate:N-Acetyl-Beta-D-Galactosaminyl-(1->4)-Beta-D-Glucuronosyl-Proteoglycan 3-Beta-Glucuronosyltransferase (EC 2.4.1.226), encoded by this:HZT40_01845 or fbl:Fbal_0446 or ag:BAC00523 or this:HZT40_01820.
- dTDPglucose <-> dTDP-galactose in the cytosol. dTDPglucose 4-epimerase (EC 5.1.3.2), encoded by fls:GLV81_12390 or crx:CRECT_1685 or bcac:CGC64_12125 or bvs:BARVI_07710 or fcr:HYN56_01755 or bmx:BMS_1207.
- Holo-[carboxylase] + ATP + H2CO3 <-> Carboxybiotin-carboxyl-carrier protein + ADP + Phosphate + H+ in the cytosol. biotin carboxylase (EC 6.3.4.14), encoded by bcac:CGC64_17625 or bcac:CGC64_15550.
- 2-Inosose -> D-2,3-Diketo 4-deoxy-epi-inositol + H2O in the cytosol. R05659, encoded by tez:BKM78_09430 or add:HUW48_22575.
- H2S2O3 + O-Acetyl-L-serine + trdrd <-> Sulfite + Acetate + H+ + L-Cysteine + trdox in the cytosol. O3-Acetyl-L-serine acetate-lyase (adding hydrogen sulfide) (EC 2.5.1.47, 2.5.1.49), encoded by bcac:CGC64_06585 or bcac:CGC64_17670 or bcac:CGC64_17175 or pfla:Pflav_073950 or bcac:CGC64_03230.
- 3 H2O + NADP + H2S <-> NADPH + 5 H+ + Sulfite in the cytosol. Hydrogen Sulfide Nadp Oxidoreductase, encoded by ppsy:AOC04_00640 or rpc:RPC_0660.
- Base Q + tRNA guanine <-> tRNA queuine + Guanine in the cytosol. tRNA-guanine:queuine tRNA-ribosyltransferase (EC 2.4.2.29), encoded by bcac:CGC64_13480 or psf:PSE_3210.
- tRNA with a 3' cytidine + CTP <-> tRNA with a 3' CC + PPi + H+ in the cytosol. CTP:tRNA cytidylyltransferase (EC 2.7.7.72), encoded by gfo:GFO_2283.
- tRNA with a 3' CC + ATP <-> tRNA with a 3' CCA end + PPi + H+ in the cytosol. ATP:tRNA adenylyltransferase (EC 2.7.7.72), encoded by gfo:GFO_2283.
- tRNA uridine + C15812 + ATP <-> tRNA containing s2U + C15811 + PPi + AMP in the cytosol. [enzyme]-S-sulfanylcysteine:tRNA-uridine sulfurtransferase(ATP-hydrolysing) (EC 2.8.1.4), encoded by bcac:CGC64_09690 or bcac:CGC64_04315 or bcac:CGC64_06180.
- D-Glucuronyl-N-acetyl-1,3-beta-D-galactosaminylproteoglycan + UDP-N-acetyl-D-galactosamine <-> N-Acetyl-beta-D-galactosaminyl-1,4-beta-D-glucuronyl-N-acetyl-1,3- beta-D-galactosaminylproteoglycan + UDP in the cytosol. Udp-N-Acetyl-D-Galactosamine:D-Glucuronyl-N-Acetyl-1,3-Beta-D-Galactosaminylproteoglycan Beta-1,4-N-Acetylgalactosaminyltransferase (EC 2.4.1.175), encoded by this:HZT40_01845 or fbl:Fbal_0446 or ag:BAC00523 or this:HZT40_01820.
- N-Acetyl-D-hexosamine + ATP <-> 2-acetamido-2-deoxy-1-O-phosphonato-alpha-D-glucopyranose + ADP + H+ in the cytosol. ATP:N-acetyl-D-hexosamine 1-phosphotransferase (EC 2.7.1.162), encoded by blm:BLLJ_1622.
- ATP + N-Acetyl-beta-D-glucosamine <-> ADP + H+ + 2-acetamido-2-deoxy-1-O-phosphonato-alpha-D-glucopyranose in the cytosol. ATP:N-acetyl-D-glucosamine 1-phosphotransferase (EC 2.7.1.162), encoded by rva:Rvan_3095 or pfus:ADJ77_02985.
- ATP + Adenylylselenate <-> 3'-Phosphoadenylylselenate + ADP + H+ in the cytosol. ATP:adenylylsulfate 3'-phosphotransferase (EC 2.7.1.25), encoded by fer:FNB15_04195 or aol:S58_11700 or aar:Acear_2132 or bbt:BBta_6984 or gxl:H845_1736 or bcac:CGC64_10415.
- [Protein]-L-serine + UDP-N-acetylglucosamine <-> [Protein]-3-O-(N-acetyl-D-glucosaminyl)-L-serine + UDP in the cytosol. UDP-N-acetyl-D-glucosamine:protein-O-beta-N-acetyl-D-glucosaminyl transferase (EC 2.4.1.255), encoded by mana:MAMMFC1_02625 or puf:UFO1_2904.
- 14 Farnesylfarnesylgeraniol + 37 1-4-Dihydroxy-2-naphthoate <-> 47 2dmmq7 + 27 CO2 + 14 PPi + 135 H+ in the cytosol. R05617_c, encoded by bcac:CGC64_17950.
- ATP + D-Fructose <-> ADP + H+ + D-fructose-6-phosphate in the cytosol. Fructokinase (EC 2.7.1.1, 2.7.1.4), encoded by bme:BMEI1779 or bcac:CGC64_17260 or bcac:CGC64_04050 or bcac:CGC64_16865.
- Acyl-[acyl-carrier protein] + NADP <-> trans-2,3-Dehydroacyl-[acyl-carrier protein] + NADPH + H+ in the cytosol. 1.3.1.10-RXN (EC 1.3.1.104, 1.3.1.39), encoded by bcac:CGC64_07250.
- Vitamin K + NADH + H+ <-> Reduced Vitamin K + NAD in the cytosol. NADH:(quinone-acceptor) oxidoreductase (EC 1.6.5.2), encoded by bcz:BCE33L3128 or bbp:BBPR_1114 or dat:HRM2_16600.
- UDP-L-arabinofuranose <-> UDP-L-arabinose in the cytosol. Os03g0599800 protein (EC 5.4.99.30), encoded by bcac:CGC64_04375.
- Dihydrolipoamide + NAD <-> NADH + H+ + Lipoamide in the cytosol. Dihydrolipoamide Dehydrogenase (EC 1.8.1.4), encoded by bcac:CGC64_03615 or bcac:CGC64_10205.
- Lipoamide + H+ + 3-Methyl-2-oxobutanoate -> S-(2-Methylpropionyl)-dihydrolipoamide + CO2 in the cytosol. 3-Methyl-2-Oxobutanoate:Lipoamide Oxidoreductase(Decarboxylating And Acceptor-2-Methylpropanoylating) (EC 1.2.4.4), encoded by bcac:CGC64_10220 or sta:STHERM_c19760.
- 2-Oxo-3-methylvalerate + H+ + Lipoamide <-> S-(2-Methylbutanoyl)-dihydrolipoamide + CO2 in the cytosol. 2-oxoisovalerate dehydrogenase, putative / 3-methyl-2-oxobutanoate dehydrogenase, putative / branched-chain alpha-keto acid dehydrogenase E1 alpha subunit, putative (EC 1.2.4.4), encoded by bcac:CGC64_10220 or sta:STHERM_c19760.
- Starch <-> Dextrin in the cytosol. Alpha-Amylase, Amy3, Putative / 1,4-Alpha-D-Glucan Glucanohydrolase, Putative (EC 3.2.1.1), encoded by bcac:CGC64_07740 or fat:DVK85_07720.
- H+ + 5 PRPP + 3 Quinolinate -> 13 CO + 6 PPi + 3 Nicotinate ribonucleotide in the cytosol. Nicotinate Nucleotide Pyrophosphate Phosphoribosyltransferase Carboxylating, encoded by bcac:CGC64_16070.
- 2 S + S-Adenosyl-L-methionine + Protein N6-(octanoyl)lysine <-> Protein N6-(lipoyl)lysine + L-Methionine + H+ + 5'-Deoxyadenosine in the cytosol. Protein N6 Octanoyl Lysine Sulfur Sulfurtransferase, encoded by bcac:CGC64_07270.
- NAD + 4-(Phosphonooxy)-threonine -> NADH + CO2 + 3-Amino-2-oxopropyl phosphate in the cytosol. 4-(phosphonooxy)threonine:NAD oxidoreductase (EC 1.1.1.262), encoded by bcac:CGC64_08185.
- Purine + Ribose 1-phosphate -> Nebularine + Phosphate in the cytosol. Purine-Nucleoside:Phosphate Ribosyltransferase (EC 2.4.2.1), encoded by bcac:CGC64_17335.
- H2O + 2 NAD + L-Histidinol <-> 2 NADH + 3 H+ + L-Histidine in the cytosol. Histidinol dehydrogenase (EC 1.1.1.23), encoded by bcac:CGC64_09920 or tpi:TREPR_3204.
- Monocarboxylic acid amide + H2O <-> NH3 + Carboxylic acid in the cytosol. Monocarboxylic acid amide amidohydrolase (EC 3.5.1.4), encoded by lagg:B0E33_10030 or vei:Veis_0353.
- tRNA containing cnm5s2U + H2O + O2 <-> tRNA containing 5-aminomethyl-2-thiouridine + H2O2 + Glyoxalate in the cytosol. tRNA containing 5-carboxymethylaminomethyl-2-thiouridine:oxygenoxidoreductase (EC 1.5.3.-), encoded by cps:CPS_3808.
- tRNA containing 5-aminomethyl-2-thiouridine + S-Adenosyl-L-methionine <-> tRNA containing 5-methylaminomethyl-2-thiouridylate + S-Adenosyl-homocysteine + H+ in the cytosol. S-adenosyl-L-methionine:tRNA 5-methylaminomethyl-2-thiouridinemethyltransferase (EC 2.1.1.61), encoded by cps:CPS_3808.
- 5beta-Cholestane-3alpha,7alpha,26-triol + NAD <-> 3alpha,7alpha-Dihydroxy-5beta-cholestan-26-al + NADH + H+ in the cytosol. rxn03282 (EC 1.1.1.1), encoded by bfr:BF1290.
- Glycodeoxycholate + H2O <-> Deoxycholate + Glycine in the cytosol. Glycodeoxycholate amidohydrolase (EC 3.5.1.24), encoded by mmed:Mame_02196.
- Taurodeoxycholate + H2O <-> Taurine + Deoxycholate in the cytosol. Taurodeoxycholate amidohydrolase (EC 3.5.1.24), encoded by mmed:Mame_02196.
- H2O + ATP + Selenomethionine <-> Se-Adenosylselenomethionine + Phosphate + PPi + H+ in the cytosol. Atp:L-Selenomethione S-Adenosyltransferase (EC 2.5.1.6), encoded by bcac:CGC64_03690.
- NADH + H+ + Oxidized glutathione <-> NAD + 2 GSH in the cytosol. glutathione-disulfide reductase (EC 1.8.1.7), encoded by llm:llmg_2331.
- Se-Adenosylselenohomocysteine + H2O <-> Selenohomocysteine + Adenosine in the cytosol. Se-Adenosylselenohomocysteine hydrolase (EC 3.3.1.1), encoded by bcac:CGC64_02345.
- Undecaprenyl phosphate alpha-L-Ara4N + kdo2-lipid a <-> alpha-Kdo-(2->4)-alpha-Kdo-(2->6)-[4-P-L-Ara4N]-lipid A + (2Z,6Z,10Z,14Z,18Z,22Z,26Z,30Z,34E,38E)-3,7,11,15,19,23,27,31,35,39,43-undecamethyltetratetraconta-2,6,10,14,18,22,26,30,34,38,42-undecaen-1-yl phosphate in the cytosol. 4-amino-4-deoxy-alpha-L-arabinopyranosyl ditrans,octacis-undecaprenyl phosphate:KDO2-lipid A 4-amino-4-deoxy-alpha-L-arabinopyranosyltransferase (EC 2.4.2.43), encoded by tgr:Tgr7_3093.
- (2Z,6Z,10Z,14Z,18Z,22Z,26Z,30Z,34E,38E)-3,7,11,15,19,23,27,31,35,39,43-undecamethyltetratetraconta-2,6,10,14,18,22,26,30,34,38,42-undecaen-1-yl phosphate + UDP-glucose <-> alpha-D-Glucopyranosyl-diphospho-ditrans,octacis-undecaprenol + UMP in the cytosol. UDP-glucose:ditrans,octacis-undecaprenyl-phosphate glucose phosphotransferase (EC 2.7.8.31), encoded by slm:BIZ42_17880 or bfs:BF9343_2695 or hpel:HZS54_06045 or agv:OJF2_64560 or saci:Sinac_5390.
- Lipid IV(A) + Undecaprenyl phosphate alpha-L-Ara4N <-> Lipid IIA + (2Z,6Z,10Z,14Z,18Z,22Z,26Z,30Z,34E,38E)-3,7,11,15,19,23,27,31,35,39,43-undecamethyltetratetraconta-2,6,10,14,18,22,26,30,34,38,42-undecaen-1-yl phosphate in the cytosol. Undecaprenyl Phosphate-Alpha-L-Ara4N Transferase (EC 2.4.2.43), encoded by tgr:Tgr7_3093.
- kdo2-lipid iva + Undecaprenyl phosphate alpha-L-Ara4N <-> 4'-alpha-L-Ara4N-alpha-KDO-(2->4)-alpha-KDO-(2->6)-lipid IVA + (2Z,6Z,10Z,14Z,18Z,22Z,26Z,30Z,34E,38E)-3,7,11,15,19,23,27,31,35,39,43-undecamethyltetratetraconta-2,6,10,14,18,22,26,30,34,38,42-undecaen-1-yl phosphate in the cytosol. Undecaprenyl Phosphate-Alpha-L-Ara4N Transferase (EC 2.4.2.43), encoded by tgr:Tgr7_3093.
- dATP + 0.5 dCTP + TTP + 0.5 dGTP + 4 ATP + H2O -> DNA replication + 4 ADP + 4 Phosphate + PPi in the cytosol. DNA replication, no gene assigned.
- NADPH + O2 + 2 H+ + Palmitoyl-CoA <-> Hexadecenoyl-CoA + 2 H2O + NADP in the cytosol. Palmitoyl-CoA desaturase (n-C16:0CoA -> n-C16:1CoA), no gene assigned.
- 7 H2O + 7 NAD + 6 O2 + 7 CoA + Hexadecenoyl-CoA <-> 7 NADH + 8 Acetyl-CoA + 6 H2O2 + 8 H+ in the cytosol. Fatty acid oxidation (double bond on odd num. carbon), peroxisomal, no gene assigned.
- 8 NADH + PPi + AMP + 9 Acetyl-CoA + 9 H+ + 8 FADH2 -> 8 H2O + ATP + 8 NAD + 9 CoA + 8 FAD + ocdca in the cytosol. Fatty acid oxidation (octadecanoate), no gene assigned.
- 0.005 Mn2+ + 0.005 Na+ + 0.005 Ca2+ + 0.005 K+ + 0.005 BIOT + 0.005 PAN + 0.005 Pyridoxol + 0.005 Folate + 0.005 Nicotinamide + 0.005 ABEE + 0.005 Riboflavin + 0.005 Thiamin + 0.005 Co2+ + 0.005 Mg + 0.005 Fe2+ + 0.005 Cl- + 0.005 Acetyl-CoA + 0.0005 CoA + 0.0005 FAD + 0.005 NAD + 0.005 NADH + 0.005 NADP + 0.005 NADPH + 0.005 ATP + 0.005 ADP + 0.5 Phosphate + 0.005 PPi + 0.005 GTP + 0.005 GDP -> Cofactor Pool in the cytosol. Cofactor Pool, no gene assigned.
- 14 NADPH + Acetyl-CoA + 20 H+ + 7 Malonyl-CoA -> 6 H2O + 14 NADP + 8 CoA + 7 CO2 + Palmitate in the cytosol. B-Ketoacyl Synthetase (Palmitate, N-C16:0), no gene assigned.
- 0.5 CTP + 0.5 UTP + 2 ATP + 0.5 GTP + H2O -> RNA transcription + 2 ADP + 2 Phosphate + PPi in the cytosol. RNA transcription, no gene assigned.
- 1,2-Diacyl-sn-glycerol dihexadecanoyl + UDP-glucose <-> UDP + Monoglucosyl-1,2 dipalmitoylglycerol in the cytosol. palmitoyl-UDP-glucosyltransferase (monoglucosyl), no gene assigned.
- UDP-glucose + Monoglucosyl-1,2 dipalmitoylglycerol <-> UDP + Diglucosyl-1,2 dipalmitoylglycerol in the cytosol. palmitoyl-UDP-glucosyltransferase (diglucosyl), no gene assigned.
- ATP + 1,2-Diacyl-sn-glycerol dihexadecanoyl <-> ADP + 1,2-dihexadecanoyl-sn-glycerol 3-phosphate in the cytosol. diacylglycerol kinase (n-C16:0) (EC 2.7.1.107), no gene assigned.
- CDP-1,2-dihexadecanoylglycerol + H2O <-> CMP + H+ + 1,2-dihexadecanoyl-sn-glycerol 3-phosphate in the cytosol. CDP-Diacylglycerol pyrophostatase (n-C16:0) (EC 3.6.1.26), no gene assigned.
- UDP-glucose + 1,2-Diacyl-sn-glycerol ditetradecanoyl <-> UDP + Monoglucosyl-1,2 dimyristoylglycerol in the cytosol. myristoyl-UDP-glucosyltransferase (monoglucosyl), no gene assigned.
- UDP-glucose + Monoglucosyl-1,2 dimyristoylglycerol <-> UDP + Diglucosyl-1,2 dimyristoylglycerol in the cytosol. myristoyl-UDP-glucosyltransferase (diglucosyl), no gene assigned.
- H2O [extracellular] + ATP [cytosol] + 2 K+ [extracellular] + 3 Na+ [extracellular] <-> ADP [cytosol] + Phosphate [cytosol] + H+ [cytosol] + 2 K+ [cytosol] + 3 Na+ [cytosol]. Sodium Pump (EC 3.6.3.9, 7.2.2.l), no gene assigned.

Genes: chit:FW415_19480, tjr:TherJR_1765, ark:D6B99_09295, pseg:D3H65_12040, sbx:CA265_01480, arac:E0W69_007880, kst:KSMBR1_1896, pgo:FSB84_16470, pseg:D3H65_14115, chit:FW415_16785, gba:J421_2715, mpc:Mar181_1915, caby:Cabys_1654, fgg:FSB75_09435, pep:AQ505_20000, arb:A9P82_06070, afw:Anae109_2257, pek:FFJ24_001360, twi:Thewi_2388, mpur:MARPU_09760, pcm:AY601_2202, mfz:AOB57_012800, gen:GM3709_169, spdr:G6053_08990, bcac:CGC64_18245, bcac:CGC64_18250, bcac:CGC64_02935, fgg:FSB75_17425, fcm:BIW12_07185, pbu:L21SP3_02172, bcac:CGC64_07470, bcac:CGC64_04240, bcac:CGC64_07215, bcac:CGC64_09270, bcac:CGC64_01000, bcac:CGC64_16105, tth:TT_P0220, alus:STSP2_02529, pbk:Back11_57910, bth:BT_0993, orh:Ornrh_0591, bcac:CGC64_16355, lyj:FKV23_15025, ahe:Arch_1292, alus:STSP2_02465, pmw:B2K_29645, bcac:CGC64_03275, bcac:CGC64_03515, bcac:CGC64_08655, bcac:CGC64_06895, csto:CGC58_06395, slm:BIZ42_17880, bfs:BF9343_2695, hpel:HZS54_06045, agv:OJF2_64560, saci:Sinac_5390, kst:KSMBR1_2007, bcac:CGC64_06495, bcac:CGC64_10405, bcac:CGC64_18225, hyf:DTO96_101282, elz:FCS00_03410, bcac:CGC64_03505, bvs:BARVI_10620, bxy:BXY_19750, bcac:CGC64_04690, ecog:FIV45_07895, mik:FOE78_04005, bcac:CGC64_03220, bcac:CGC64_05095, bcac:CGC64_08385, bis:DXK01_002960, bcac:CGC64_08345, salh:HMF8227_00894, ttu:TERTU_3750, pcaf:DSC91_005712, bpq:BPC006_I0493, hhy:Halhy_4875, buz:AYM40_01460, psil:PMA3_18105, bcac:CGC64_10280, bth:BT_0333, gsb:GSUB_06830, phy:AJ81_02945, bcac:CGC64_10290, bcac:CGC64_02610, bcac:CGC64_02605, bcac:CGC64_10275, baco:OXB_0356, bcac:CGC64_17665, bxy:BXY_43090, bcac:CGC64_14175, afla:FHG64_01435, fpf:DCC35_18615, ssr:SALIVB_1124, kzo:NCTC404_02059, asb:RATSFB_0177, jeh:EJN90_06415, aap:NT05HA_0610, bcac:CGC64_12065, bcac:CGC64_18720, bcac:CGC64_18020, bcac:CGC64_15840, roc:HF520_02550, spsy:AZE41_12685, asf:SFBM_0237, bxy:BXY_05110, top:TOPB45_0428, bcac:CGC64_11550, cth:Cthe_0605, bcae:A4V03_18370, pep:AQ505_07115, bcac:CGC64_08610, bcac:CGC64_13000, bdo:EL88_07850, bcac:CGC64_13445, bcac:CGC64_18645, fls:GLV81_12390, crx:CRECT_1685, bcac:CGC64_12125, bvs:BARVI_07710, fcr:HYN56_01755, bmx:BMS_1207, bcac:CGC64_17625, bcac:CGC64_15550, tez:BKM78_09430, add:HUW48_22575, bcac:CGC64_06585, bcac:CGC64_17670, bcac:CGC64_17175, pfla:Pflav_073950, bcac:CGC64_03230, bcac:CGC64_13480, psf:PSE_3210, gfo:GFO_2283, bcac:CGC64_10220, sta:STHERM_c19760, bcac:CGC64_09690, bcac:CGC64_04315, bcac:CGC64_06180, this:HZT40_01845, fbl:Fbal_0446, ag:BAC00523, this:HZT40_01820, vqi:CCZ37_04540, blm:BLLJ_1622, stq:Spith_0081, bcac:CGC64_03035, fer:FNB15_04195, aol:S58_11700, aar:Acear_2132, bbt:BBta_6984, gxl:H845_1736, bcac:CGC64_10415, mana:MAMMFC1_02625, puf:UFO1_2904, bcac:CGC64_17950, bme:BMEI1779, bcac:CGC64_17260, bcac:CGC64_04050, bcac:CGC64_16865, bcac:CGC64_07250, bcz:BCE33L3128, bbp:BBPR_1114, dat:HRM2_16600, bcac:CGC64_04375, bcac:CGC64_03615, bcac:CGC64_10205, bcac:CGC64_07740, fat:DVK85_07720, bcac:CGC64_16070, bcac:CGC64_07270, bcac:CGC64_08185, bcac:CGC64_17335, bcac:CGC64_09920, tpi:TREPR_3204, lagg:B0E33_10030, vei:Veis_0353, cps:CPS_3808, bfr:BF1290, atm:ANT_22050, ctc:CTC_02417, dwd:DSCW_39420, mfo:Metfor_0144, rva:Rvan_3095, pfus:ADJ77_02985, mmed:Mame_02196, ppsy:AOC04_00640, rpc:RPC_0660, bcac:CGC64_03690, llm:llmg_2331, bcac:CGC64_02345, tgr:Tgr7_3093, bcac:CGC64_11325